NT5006 (franciscozorrilla/melanie_screen_GEMs): Nitrogen metabolism
Organism: an organism or community that the file does not name
6 reactions and 4 genes.
The model file names no subsystems; reactions are grouped by the subsystem or pathway that their identifiers have in BiGG, VMH, KEGG or MetaCyc, so a group may be only a fragment of its pathway.

1. NADH:flavorubredoxin oxidoreductase, EC 1.7.1.14
   H+ + Nicotinamide adenine dinucleotide - reduced + 2 Nitric oxide => H2O + Nitrous oxide + Nicotinamide adenine dinucleotide  (cytosol)
   Genes: NZ_CP068170_1_2000

2. Nitrous oxide reductase (nadh), EC 1.7.99.6
   H+ + Nitrous oxide + Nicotinamide adenine dinucleotide - reduced => H2O + Nicotinamide adenine dinucleotide + Nitrogen  (cytosol)

3. Nitrogenase
   16 ATP + 16 H2O + 4 Ferredoxin (reduced form 4:2) + Nitrogen => 16 ADP + 6 H+ + H2 + 2 Ammonium + 16 Phosphate + 4 Ferredoxin (oxidized form 4:2)  (cytosol)
   Genes: NZ_CP068170_1_335

4. Nitric oxide reductase (rubredoxin)
   2 H+ + 2 Nitric oxide + 2 Rubredoxin reduced => H2O + Nitrous oxide + 2 Rubredoxin oxidized  (cytosol)
   Genes: (NZ_CP068170_1_1590 and NZ_CP068170_1_2000) or (NZ_CP068170_1_2000 and NZ_CP068170_1_993)

5. Nitrite Reductase (Ubiquinole-8, periplasm)
   3 Ubiquinol-8 [cytosol] + 2 H+ [periplasm] + Nitrite [periplasm] => 3 Ubiquinone-8 [cytosol] + 2 H2O [periplasm] + Ammonium [periplasm]

6. Nitrite reductase (cytochrome) periplasmic
   8 H+ + Nitrite + 6 Periplasmic cytochromes c type - reduced => 2 H2O + Ammonium + 6 Periplasmic cytochromes c type oxidized  (periplasm)

Genes: NZ_CP068170_1_2000, NZ_CP068170_1_335, NZ_CP068170_1_1590, NZ_CP068170_1_993